AGORA 1.03 Actinomyces turicensis ACS-279-V-Col4: Methionine and cysteine metabolism
Organism: Actinomyces turicensis ACS-279-V-Col4
12 reactions and 9 genes.

- S-Adenosyl-L-homocysteine + Water ⇌ Adenosine + L-homocysteine in the cytosol. Adenosylhomocysteinase, encoded by g.28017.CDS.998.
- L-homocysteine + L-serine → L-cystathionine + Water in the cytosol. Cystathionine Beta-Synthase (EC 4.2.1.22), no gene assigned.
- L-cystathionine + Water → 2-Oxobutanoate + L-cysteine + Ammonium in the cytosol. Cystathionine G-Lyase (EC 4.4.1.1), no gene assigned.
- O-Acetyl-L-serine + Reduced thioredoxin + thiosulfate(2-) ⇌ acetate + L-cysteine + proton + Sulfite + Oxidized thioredoxin in the cytosol. cysteine synthase (Thiosulfate), encoded by 883077.3.peg.1033.
- S-Adenosyl-L-homocysteine + Water ⇌ Adenine + S-Ribosyl-L-homocysteine in the cytosol. S-adenosylhomocysteine nucleosidase reversible (EC 3.2.2.9), encoded by g.28017.CDS.420 and g.28017.CDS.420.
- Water + S-Ribosyl-L-homocysteine → L-homocysteine + D-ribose in the cytosol. ribosylhomocysteinase, no gene assigned.
- S-Ribosyl-L-homocysteine → 4,5-dihydroxy-2,3-pentanedione + L-homocysteine in the cytosol. S-ribosylhomocysteine cleavage enzyme (EC 4.4.1.21), encoded by g.28017.CDS.1711.
- 3-Mercaptolactate + Nicotinamide adenine dinucleotide ⇌ proton + 3-mercaptopyruvate + Nicotinamide adenine dinucleotide - reduced in the cytosol. 3-Mercaptolactate:NAD+ Oxidoreductase, encoded by g.28017.CDS.1583.
- ATP + Water + L-methionine → S-Adenosyl-L-methionine + hydrogenphosphate + Diphosphate in the cytosol. Methionine Adenosyltransferase (EC 2.5.1.6), encoded by g.28017.CDS.645 or g.28017.CDS.847.
- Acetyl-CoA + L-serine → O-Acetyl-L-serine + Coenzyme A in the cytosol. Serine acetyltransferase (EC 2.3.1.30), encoded by 883077.3.peg.1034.
- O-Acetyl-L-serine + Hydrogen sulfide → acetate + L-cysteine + proton in the cytosol. cysteine synthase (EC 2.5.1.47, 2.5.1.65), encoded by 883077.3.peg.1033.
- L-serine → Ammonium + pyruvate in the cytosol. L-Serine Ammonia-Lyase Ec:4.3.1.17, encoded by g.28017.CDS.350.

Genes: g.28017.CDS.998, g.28017.CDS.420, 883077.3.peg.1033, g.28017.CDS.1583, g.28017.CDS.645, g.28017.CDS.847, g.28017.CDS.1711, 883077.3.peg.1034, g.28017.CDS.350